ArabidopsisCoreModel (SysBioInra/RBApy): biomass reaction
Organism: Arabidopsis thaliana
4 reactions.

reaction | equation | compartment | EC | gene rule | PMID
Amino acid composition | Glutamine + Aspartate + Glutamate + Asparagine + Serine + Cysteine + Threonine + Glycine + Methionine + Proline + Alanine + Arginine + Lysine + Histidine + Isoleucine + Leucine + Phenylalanine + Tryptophan + Tyrosine + Valine -> | cytosol | - | - | -
Carbon limiting biomass | 227.347 Starch, X+2 glucose units [chloroplast] + 2.27742 Maltose [cytosol] + 33.8494 Glucose [cytosol] + 0.58559 ATP [cytosol] + 0.61307 Uridine triphosphate [cytosol] + 45.3982 Sucrose [cytosol] + 14.7742 Fructose [cytosol] + 1.15818 Trehalose [cytosol] + 363.883 Cellulose, 2 repeat units [cytosol] + 1.30199 Succinate [mitochondrion] + 77.5839 Fumarate [mitochondrion] + 38.112 Malate [mitochondrion] + 0.31189 Shikimate [chloroplast] + 779.97 Malonyl-acyl-carrier-protein [chloroplast] + 14.6073 Ornithine [chloroplast] + 45.7267 Glutamine [cytosol] + 90.6841 Aspartate [cytosol] + 103.376 Glutamate [cytosol] + 61.8204 Asparagine [cytosol] + 132.782 Serine [cytosol] + 27.9121 Cysteine [cytosol] + 0.15305 GABA, 4-Aminobutyrate [cytosol] + 125.429 Threonine [cytosol] + 245.77 Glycine [cytosol] + 30.3798 Methionine [cytosol] + 5.53164 Urea [mitochondrion] + 96.8832 Proline [cytosol] + 0.49638 Cytidine triphosphate [cytosol] + 0.40478 Guanosine triphosphate [cytosol] + 0.68091 2-Deoxyadenosine 5-triphosphate [cytosol] + 0.40366 2-Deoxycytidine 5-triphosphate [cytosol] + 0.37141 2-Deoxyguanosine 5-triphosphate [cytosol] + 0.69281 2-Deoxythymidine 5-triphosphate [cytosol] + 207.461 Alanine [cytosol] + 64.1977 Arginine [cytosol] + 92.8976 Lysine [cytosol] + 29.8197 Histidine [cytosol] + 80.5717 Isoleucine [cytosol] + 142.422 Leucine [cytosol] + 59.6508 Phenylalanine [cytosol] + 15.0859 Tryptophan [cytosol] + 42.3346 Tyrosine [cytosol] + 131.213 Valine [cytosol] -> 2673.89 H+, proton [chloroplast] + 779.97 Acyl-carrier protein [chloroplast] | several | - | - | -
Nitrogen limiting biomass | 335.543 Starch, X+2 glucose units [chloroplast] + 5.37965 Maltose [cytosol] + 23.5392 Glucose [cytosol] + 0.62086 ATP [cytosol] + 0.65 Uridine triphosphate [cytosol] + 87.0151 Sucrose [cytosol] + 10.6691 Fructose [cytosol] + 2.82436 Trehalose [cytosol] + 363.883 Cellulose, 2 repeat units [cytosol] + 1.62992 Succinate [mitochondrion] + 11.5874 Fumarate [mitochondrion] + 10.8986 Malate [mitochondrion] + 0.19059 Shikimate [chloroplast] + 826.957 Malonyl-acyl-carrier-protein [chloroplast] + 9.64682 Ornithine [chloroplast] + 84.1204 Glutamine [cytosol] + 154.489 Aspartate [cytosol] + 176.895 Glutamate [cytosol] + 110.85 Asparagine [cytosol] + 224.023 Serine [cytosol] + 47.3624 Cysteine [cytosol] + 0.58323 GABA, 4-Aminobutyrate [cytosol] + 204.616 Threonine [cytosol] + 415.158 Glycine [cytosol] + 51.8182 Methionine [cytosol] + 10.3653 Urea [mitochondrion] + 164.003 Proline [cytosol] + 0.52628 Cytidine triphosphate [cytosol] + 0.42916 Guanosine triphosphate [cytosol] + 0.72193 2-Deoxyadenosine 5-triphosphate [cytosol] + 0.42798 2-Deoxycytidine 5-triphosphate [cytosol] + 0.39378 2-Deoxyguanosine 5-triphosphate [cytosol] + 0.73455 2-Deoxythymidine 5-triphosphate [cytosol] + 351.016 Alanine [cytosol] + 142.535 Arginine [cytosol] + 159.107 Lysine [cytosol] + 50.5994 Histidine [cytosol] + 136.842 Isoleucine [cytosol] + 241.743 Leucine [cytosol] + 101.656 Phenylalanine [cytosol] + 26.6481 Tryptophan [cytosol] + 71.7365 Tyrosine [cytosol] + 222.618 Valine [cytosol] -> 5581.92 H+, proton [chloroplast] + 826.957 Acyl-carrier protein [chloroplast] | several | - | - | -
Light limiting biomass | 294.862 Starch, X+2 glucose units [chloroplast] + 2.60958 Maltose [cytosol] + 18.4787 Glucose [cytosol] + 0.58559 ATP [cytosol] + 0.61307 Uridine triphosphate [cytosol] + 30.6684 Sucrose [cytosol] + 12.0349 Fructose [cytosol] + 0.57736 Trehalose [cytosol] + 363.883 Cellulose, 2 repeat units [cytosol] + 0.98709 Succinate [mitochondrion] + 67.2073 Fumarate [mitochondrion] + 50.9964 Malate [mitochondrion] + 0.37924 Shikimate [chloroplast] + 779.97 Malonyl-acyl-carrier-protein [chloroplast] + 1.58654 Ornithine [chloroplast] + 51.2643 Glutamine [cytosol] + 101.038 Aspartate [cytosol] + 116.394 Glutamate [cytosol] + 70.5431 Asparagine [cytosol] + 147.499 Serine [cytosol] + 31.1176 Cysteine [cytosol] + 0.09401 GABA, 4-Aminobutyrate [cytosol] + 136.683 Threonine [cytosol] + 273.483 Glycine [cytosol] + 33.615 Methionine [cytosol] + 2.84043 Urea [mitochondrion] + 108.037 Proline [cytosol] + 0.49638 Cytidine triphosphate [cytosol] + 0.40478 Guanosine triphosphate [cytosol] + 0.68091 2-Deoxyadenosine 5-triphosphate [cytosol] + 0.40366 2-Deoxycytidine 5-triphosphate [cytosol] + 0.37141 2-Deoxyguanosine 5-triphosphate [cytosol] + 0.69281 2-Deoxythymidine 5-triphosphate [cytosol] + 230.671 Alanine [cytosol] + 74.6825 Arginine [cytosol] + 103.594 Lysine [cytosol] + 33.2443 Histidine [cytosol] + 89.8269 Isoleucine [cytosol] + 158.771 Leucine [cytosol] + 66.6617 Phenylalanine [cytosol] + 16.871 Tryptophan [cytosol] + 47.0292 Tyrosine [cytosol] + 146.269 Valine [cytosol] -> 3125.54 H+, proton [chloroplast] + 779.97 Acyl-carrier protein [chloroplast] | several | - | - | -